Cardiolipin Biosynthesis CL(22:5(4Z,7Z,10Z,13Z,16Z)/20:4(5Z,8Z,11Z,14Z)/22:6(4Z,7Z,10Z,13Z,16Z,19Z)/22:5(7Z,10Z,13Z,16Z,19Z)) (SMP0072390, PW073406)

Organism: Mus musculus
Category: Metabolic

Summary
Cardiolipin (CL) is an important component of the inner mitochondrial membrane where it constitutes about 20% of the total lipid composition. It is essential for the optimal function of numerous enzymes that are involved in mitochondrial energy metabolism (Wikipedia). Cardiolipin biosynthesis occurs mainly in the mitochondria, but there also exists an alternative synthesis route for CDP-diacylglycerol that takes place in the endoplasmic reticulum. This second route may supplement this pathway. All membrane-localized enzymes are coloured dark green in the image. First, dihydroxyacetone phosphate (or glycerone phosphate) from glycolysis is used by the cytosolic enzyme glycerol-3-phosphate dehydrogenase [NAD(+)] to synthesize sn-glycerol 3-phosphate. Second, the mitochondrial outer membrane enzyme glycerol-3-phosphate acyltransferase esterifies an acyl-group to the sn-1 position of sn-glycerol 3-phosphate to form 1-acyl-sn-glycerol 3-phosphate (lysophosphatidic acid or LPA). Third, the enzyme 1-acyl-sn-glycerol-3-phosphate acyltransferase converts LPA into phosphatidic acid (PA or 1,2-diacyl-sn-glycerol 3-phosphate) by esterifying an acyl-group to the sn-2 position of the glycerol backbone. PA is then transferred to the inner mitochondrial membrane to continue cardiolipin synthesis. Fourth, magnesium-dependent phosphatidate cytidylyltransferase catalyzes the conversion of PA into CDP-diacylglycerol. Fifth, CDP-diacylglycerol--glycerol-3-phosphate 3-phosphatidyltransferase synthesizes phosphatidylglycerophosphate (PGP). Sixth, phosphatidylglycerophosphatase and protein-tyrosine phosphatase dephosphorylates PGP to form phosphatidylglycerol (PG). Last, cardiolipin synthase catalyzes the synthesis of cardiolipin by transferring a phosphatidyl group from a second CDP-diacylglycerol to PG. It requires a divalent metal cation cofactor.

Proteins
Glycerol-3-phosphate acyltransferase 1, mitochondrial (Gpam, Q61586); Phosphatidylglycerophosphatase and protein-tyrosine phosphatase 1 (Ptpmt1, Q66GT5); CDP-diacylglycerol--glycerol-3-phosphate 3-phosphatidyltransferase, mitochondrial (Pgs1, Q8BHF7); Phosphatidate cytidylyltransferase 2 (Cds2, Q99L43); 1-acyl-sn-glycerol-3-phosphate acyltransferase epsilon (Agpat5, Q9D1E8); Cardiolipin synthase (CMP-forming) (Crls1, Q80ZM8); Glycerol-3-phosphate dehydrogenase [NAD(+)], cytoplasmic (Gpd1, P13707)

Metabolites
Arachidonyl-CoA; CDP-DG(22:5(4Z,7Z,10Z,13Z,16Z)/20:4(5Z,8Z,11Z,14Z)); CDP-DG(22:6(4Z,7Z,10Z,13Z,16Z,19Z)/22:5(7Z,10Z,13Z,16Z,19Z)); CL(22:5(4Z,7Z,10Z,13Z,16Z)/20:4(5Z,8Z,11Z,14Z)/22:6(4Z,7Z,10Z,13Z,16Z,19Z)/22:5(7Z,10Z,13Z,16Z,19Z)); Coenzyme A; Cytidine monophosphate; Cytidine triphosphate; Dihydroxyacetone phosphate; Glycerol 3-phosphate; Hydrogen Ion; LPA(22:5(4Z,7Z,10Z,13Z,16Z)/0:0); NAD; NADH; Osbondoyl-CoA; PA(22:5(4Z,7Z,10Z,13Z,16Z)/20:4(5Z,8Z,11Z,14Z)); PG(22:5(4Z,7Z,10Z,13Z,16Z)/20:4(5Z,8Z,11Z,14Z)); PGP(22:5(4Z,7Z,10Z,13Z,16Z)/20:4(5Z,8Z,11Z,14Z)); Phosphate; Pyrophosphate; Water

Reactions
1. NADH + Dihydroxyacetone phosphate + Hydrogen Ion => NAD + Glycerol 3-phosphate; enzyme: Glycerol-3-phosphate dehydrogenase [NAD(+)], cytoplasmic (Gpd1)
2. Osbondoyl-CoA + Glycerol 3-phosphate => Coenzyme A + LPA(22:5(4Z,7Z,10Z,13Z,16Z)/0:0); enzyme: Glycerol-3-phosphate acyltransferase 1, mitochondrial (Gpam)
3. Arachidonyl-CoA + LPA(22:5(4Z,7Z,10Z,13Z,16Z)/0:0) => Coenzyme A + PA(22:5(4Z,7Z,10Z,13Z,16Z)/20:4(5Z,8Z,11Z,14Z)); enzyme: 1-acyl-sn-glycerol-3-phosphate acyltransferase epsilon (Agpat5)
4. Transport: PA(22:5(4Z,7Z,10Z,13Z,16Z)/20:4(5Z,8Z,11Z,14Z)) [Mitochondrial Outer Membrane] => PA(22:5(4Z,7Z,10Z,13Z,16Z)/20:4(5Z,8Z,11Z,14Z)) [Mitochondrial Inner Membrane]
5. Cytidine triphosphate + PA(22:5(4Z,7Z,10Z,13Z,16Z)/20:4(5Z,8Z,11Z,14Z)) => CDP-DG(22:5(4Z,7Z,10Z,13Z,16Z)/20:4(5Z,8Z,11Z,14Z)) + Pyrophosphate; enzyme: Phosphatidate cytidylyltransferase 2 (Cds2); EC 2.7.7.41
6. CDP-DG(22:5(4Z,7Z,10Z,13Z,16Z)/20:4(5Z,8Z,11Z,14Z)) + Glycerol 3-phosphate => Cytidine monophosphate + PGP(22:5(4Z,7Z,10Z,13Z,16Z)/20:4(5Z,8Z,11Z,14Z)); enzyme: CDP-diacylglycerol--glycerol-3-phosphate 3-phosphatidyltransferase, mitochondrial (Pgs1); EC 2.7.8.5
7. Water + PGP(22:5(4Z,7Z,10Z,13Z,16Z)/20:4(5Z,8Z,11Z,14Z)) => PG(22:5(4Z,7Z,10Z,13Z,16Z)/20:4(5Z,8Z,11Z,14Z)) + Phosphate; enzyme: Phosphatidylglycerophosphatase and protein-tyrosine phosphatase 1 (Ptpmt1)
8. PG(22:5(4Z,7Z,10Z,13Z,16Z)/20:4(5Z,8Z,11Z,14Z)) + CDP-DG(22:6(4Z,7Z,10Z,13Z,16Z,19Z)/22:5(7Z,10Z,13Z,16Z,19Z)) => Cytidine monophosphate + CL(22:5(4Z,7Z,10Z,13Z,16Z)/20:4(5Z,8Z,11Z,14Z)/22:6(4Z,7Z,10Z,13Z,16Z,19Z)/22:5(7Z,10Z,13Z,16Z,19Z)); enzyme: Cardiolipin synthase (CMP-forming) (Crls1)

Linked pathways
Glycolysis via Dihydroxyacetone phosphate